One subsystem of GCF_000349945.1 (allons42/eBiota), a genome-scale metabolic model of an organism or community that the file does not name: 7 reactions and 8 genes.
The model file names no subsystems; reactions are grouped by the subsystem or pathway that their identifiers have in BiGG, VMH, KEGG or MetaCyc, so a group may be only a fragment of its pathway.

- H2O + 2-Methylprop-2-enoyl-CoA -> (S)-3-Hydroxyisobutyryl-CoA in the cytosol. 3-hydroxyacyl-CoA dehydratase (3-hydroxyisobutyryl-CoA) (mitochondria) (EC 4.2.1.17), no gene assigned.
- H2O + Trans-2-Methylbut-2-enoyl-CoA <-> (S)-3-Hydroxy-2-methylbutyryl-CoA in the cytosol. 2 Methylprop 2 enoyl CoA  2 Methylbut 2 enoyl CoA (EC 4.2.1.17), encoded by WP_015435763.1 or WP_015437727.1.
- NAD+ + (S)-3-Hydroxy-2-methylbutyryl-CoA <-> H+ + NADH + 2-Methyl-3-acetoacetyl-CoA in the cytosol. 3 hydroxyacyl CoA dehydrogenase  2 Methylacetoacetyl CoA (EC 1.1.1.35), encoded by WP_015451729.1.
- CoA + 2-Methyl-3-acetoacetyl-CoA -> Acetyl-CoA + Propanoyl-CoA in the cytosol. 2-Methylacetyl-CoA thiolase (EC 2.3.1.9), encoded by WP_015435961.1 or WP_015436126.1.
- 4-Methyl-2-oxopentanoate + CoA + NAD+ -> CO2 + NADH + Isovaleryl-CoA in the cytosol. 2-oxoisovalerate dehydrogenase (acylating; 4-methyl-2-oxopentaoate) (EC 1.2.1.25), encoded by WP_015436894.1 and WP_015436896.1 and WP_041656290.1.
- 3-Methyl-2-oxobutanoate + CoA + NAD+ -> CO2 + NADH + Isobutyryl-CoA in the cytosol. 2-oxoisovalerate dehydrogenase (acylating; 3-methyl-2-oxobutanoate) (EC 1.2.1.25), encoded by WP_015436894.1 and WP_015436896.1 and WP_041656290.1.
- (S)-3-Methyl-2-oxopentanoate + CoA + NAD+ -> CO2 + NADH + 2-Methylbutanoyl-CoA in the cytosol. 2-oxoisovalerate dehydrogenase (acylating; 3-methyl-2-oxopentanoate) (EC 1.2.1.25), encoded by WP_015436894.1 and WP_015436896.1 and WP_041656290.1.

Subsystem: Valine, leucine and isoleucine degradation